1316413.3 (emmamglass/PATHGENN), a genome-scale metabolic model of Streptococcus salivarius: subsystems with one or two reactions
The model file names no subsystems; reactions are grouped by the subsystem or pathway that their identifiers have in BiGG, VMH, KEGG or MetaCyc, so a group may be only a fragment of its pathway.
The model names genes by KEGG entries, such as ssah:HSISS4_01785. These are probably homologs, not this organism's own genes.

1. R06113, EC 3.2.1.122, 3.2.1.93
   H2O + Trehalose 6-phosphate <-> beta-D-Glucose + beta-D-Glucose 6-phosphate  (cytosol)
   Genes: ssah:HSISS4_01785
Subsystem: trehalose degradation I (low osmolarity)

1. Hydroxymethylglutaryl Coa Synthase, Mitochondrial, EC 2.3.3.10, 4.1.3.5
   Acetyl-CoA + Acetoacetyl-CoA + H2O -> CoA + HMG-CoA + H+  (cytosol)
   Genes: ssah:HSISS4_00496
Subsystem: Synthesis and degradation of ketone bodies

1. Pyruvate Dehydrogenase, EC 1.2.1.-, 1.2.1.M10, 1.2.4.1
   NAD + CoA + Pyruvate <-> NADH + CO2 + Acetyl-CoA  (cytosol)
   Genes: ssah:HSISS4_00911 or ssah:HSISS4_00603 or ppd:Ppro_1027 or spy:SPy_1026 or salt:AO058_01055 or ssah:HSISS4_00914 or ssah:HSISS4_00600 or ssah:HSISS4_00912 or strs:SSAL8618_05320
Subsystem: pyruvate fermentation to acetate and lactate I

1. S-Adenosyl-L-Methionine:Dtdp-3-Amino-3,4,6-Trideoxy-Alpha-D-Glucopyranose 3-N,N-Dimethyltransferase, EC 2.1.1.234
   dTDP-3-amino-3,4,6-trideoxy-alpha-D-glucose + 2 S-Adenosyl-L-methionine -> dTDP-alpha-D-desosamine + 2 S-Adenosyl-homocysteine + 2 H+  (cytosol)
   Genes: sen:SACE_0718
Subsystem: Polyketide sugar unit biosynthesis

1. ATP:molybdopterin adenylyltransferase, EC 2.7.7.75
   Molybdopterin + ATP <-> 5'-O-{[({[(5aR,8R,9aR)-2-amino-4-oxo-6-sulfanyl-7-sulfido-3,5,5a,8,9a,10-hexahydro-4H-pyrano[3,2-g]pteridin-8-yl]methoxy}phosphinato)oxy]phosphinato}adenosine + PPi  (cytosol)
   Genes: rpne:NCTC8284_03738
2. Adenylyl-Molybdopterin:Molybdate Molybdate Transferase (Amp-Forming), EC 2.10.1.1
   Molybdate + 5'-O-{[({[(5aR,8R,9aR)-2-amino-4-oxo-6-sulfanyl-7-sulfido-3,5,5a,8,9a,10-hexahydro-4H-pyrano[3,2-g]pteridin-8-yl]methoxy}phosphinato)oxy]phosphinato}adenosine + H+ <-> Mo-molybdopterin + H2O + AMP  (cytosol)
   Genes: iva:Isova_2221 or aai:AARI_04680 or lxl:KDY119_02433
Subsystem: molybdenum cofactor biosynthesis

1. Acetate Kinase (Ec:2.7.2.1), EC 2.7.2.15
   Acetate + ATP <-> Acetylphosphate + ADP  (cytosol)
   Genes: strs:SSAL8618_09490 or achr:C2U31_11105
2. Acetyl-Coa:Phosphate Acetyltransferase, EC 2.3.1.8
   Phosphate + Acetyl-CoA <-> CoA + Acetylphosphate  (cytosol)
   Genes: ssah:HSISS4_01367
Subsystem: Taurine and hypotaurine metabolism

1. Biotin:CoA ligase (AMP-forming), EC 6.2.1.11, 6.3.4.10, 6.3.4.11
   BIOT + ATP -> Biotinyl-5-AMP + PPi  (cytosol)
   Genes: eav:EH197_24065 or wci:WS105_0555 or ssah:HSISS4_00811
2. Biotinyl-5'-AMP:apo-[carboxylase] ligase (AMP-forming), EC 6.3.4.10, 6.3.4.11, 6.3.4.15
   Apo-[carboxylase] + Biotinyl-5-AMP <-> AMP + 2 H+ + Holo-[carboxylase]  (cytosol)
   Genes: eav:EH197_24065 or wci:WS105_0555 or ssah:HSISS4_00811
Subsystem: Biotin metabolism

1. cis-3-Chloro-2-propene-1-ol:NAD+ oxidoreductase, EC 1.1.1.1
   cis-3-Chloro-2-propene-1-ol + NAD <-> cis-3-Chloroallyl aldehyde + NADH + H+  (cytosol)
   Genes: ssah:HSISS4_01053 or ssah:HSISS4_01783 or btc:CT43_CH3435 or ste:STER_0949 or ene:ENT_01630
Subsystem: Chloroalkane and chloroalkene degradation

1. Alcohol:Nad+ Oxidoreductase, EC 1.1.1.1
   (2-Naphthyl)methanol + NAD <-> 2-Naphthaldehyde + NADH + H+  (cytosol)
   Genes: ssah:HSISS4_01053 or ssah:HSISS4_01783 or btc:CT43_CH3435 or ste:STER_0949 or ene:ENT_01630
2. 1-Hydroxymethylnaphthalene:Nad+ Oxidoreductase, EC 1.1.1.1
   1-Naphthalenemethanol + NAD <-> 1-Naphthaldehyde + NADH + H+  (cytosol)
   Genes: ssah:HSISS4_01053 or ssah:HSISS4_01783 or btc:CT43_CH3435 or ste:STER_0949 or ene:ENT_01630
Subsystem: Naphthalene degradation

1. 3,4-Dihydroxyphenylglycolaldehyde Reductase, EC 1.1.1.1
   3,4-Dihydroxymandelaldehyde + NADH + H+ <-> 3,4-Dihydroxyphenylethyleneglycol + NAD  (cytosol)
   Genes: ssah:HSISS4_01053 or ssah:HSISS4_01783 or btc:CT43_CH3435 or ste:STER_0949 or ene:ENT_01630
2. L-Tyrosine Phenol-Lyase (Deaminating; Pyruvate-Forming), EC 4.1.99.2
   H2O + L-Tyrosine -> Phenol + NH3 + Pyruvate  (cytosol)
Subsystem: Tyrosine metabolism

1. 1-deoxy-1-imino-D-erythrose 4-phosphate synthase, EC 2.2.1.1
   Aminofructose 6-phosphate + ribose-5-phosphate <-> Iminoerythrose 4-phosphate + Sedoheptulose7-phosphate  (cytosol)
   Genes: apv:Apar_0129 or ssah:HSISS4_00410
Subsystem: Biosynthesis of ansamycins

1. Transketolase, Putative, EC 2.2.1.1
   D-fructose-6-phosphate + Glyceraldehyde3-phosphate <-> D-Xylulose5-phosphate + D-Erythrose4-phosphate  (cytosol)
   Genes: apv:Apar_0129 or ssah:HSISS4_00410
2. Sedoheptulose 1,7-Bisphosphate D-Glyceraldehyde-3-Phosphate-Lyase, EC 4.1.2.-, 4.1.2.13
   Glycerone-phosphate + D-Erythrose4-phosphate <-> Sedoheptulose 1,7-bisphosphate  (cytosol)
   Genes: ssr:SALIVB_2030
Subsystem: Carbon fixation in photosynthetic organisms

1. Carbonic acid hydro-lyase, EC 4.2.1.1
   H+ + H2CO3 <-> H2O + CO2  (cytosol)
   Genes: alg:AQULUS_11450 or ssah:HSISS4_01725 or ssah:HSISS4_01572
Subsystem: cyanate degradation

1. N-Acetyl-D-galactosaminyl-(N-acetylneuraminyl)-D-galactosyl-D- glucosylceramide N-acetylhexosaminohydrolase, EC 3.2.1.52
   GM2 + H2O <-> N-Acetyl-beta-D-galactosamine + GM3  (cytosol)
   Genes: fbe:FF125_09250
Subsystem: Glycosphingolipid biosynthesis - ganglio series

1. rxn07573, EC 1.1.1.-
   3-Oxostearoyl-CoA + NADPH + H+ <-> 3-Hydroxystearoyl-CoA + NADP  (cytosol)
   Genes: mro:MROS_1987 or ssah:HSISS4_00312
Subsystem: Biosynthesis of unsaturated fatty acids

1. GDPmannose:dolichyl-phosphate O-beta-D-mannosyltransferase, EC 2.4.1.83
   GDP-mannose + Dolichyl phosphate + H+ <-> Dolichyl phosphate D-mannose + GDP  (cytosol)
   Genes: pys:Py04_0124 or mag:amb1082 or fnu:FN1094 or clz:BIU88_10815
Subsystem: N-Glycan biosynthesis

1. rxn03704, EC 1.13.11.2
   3-Vinylcatechol + O2 -> 2-Hydroxy-6-oxoocta-2,4,7-trienoate + H+  (cytosol)
   Genes: ssah:HSISS4_01223 or too:C7K38_03785
2. Acrylamidase, EC 3.5.1.4
   Acrylamide + H2O -> Acrylate + NH3  (cytosol)
   Genes: fbt:D770_25305 or vei:Veis_0353 or lagg:B0E33_10030 or ssah:HSISS4_00959
Subsystem: Styrene degradation

1. rxn03706, EC 1.13.11.2
   4-Chlorocatechol + O2 -> 5-Chloro-2-hydroxymuconic semialdehyde + H+  (cytosol)
   Genes: ssah:HSISS4_01223 or too:C7K38_03785
2. Chloroacetic acid halidohydrolase, EC 3.8.1.2, 3.8.1.3
   Chloroacetic acid + H2O <-> Glycolate + H+ + Cl-  (cytosol)
   Genes: lsl:LSL_0676 or sta:STHERM_c21340
Subsystem: Chlorocyclohexane and chlorobenzene degradation

1. acetyl-CoA:demethylphosphinothricin N-acetyltransferase, EC 2.3.1.-, 2.3.1.183
   Demethylphosphinothricin + Acetyl-CoA <-> N-Adpt + CoA + H+  (cytosol)
   Genes: ag:CAA35093
Subsystem: Phosphonate and phosphinate metabolism

1. Glu-Trna(Gln):L-Glutamine Amido-Ligase(Adp-Forming), EC 6.3.5.7
   Glu-tRNA(Gln) + H2O + ATP + L-Glutamine <-> Gln-tRNA(Gln) + ADP + Phosphate + L-Glutamate + H+  (cytosol)
   Genes: ssah:HSISS4_01540 or ssr:SALIVB_1743 or ste:STER_1592
2. Asp-tRNA(Asn):L-glutamine amido-ligase (ADP-forming), EC 6.3.5.6
   Asn-tRNA(Asn) + ADP + Phosphate + L-Glutamate + 2 H+ <-> Asp-tRNA(Asn) + H2O + ATP + L-Glutamine  (cytosol)
   Genes: ssah:HSISS4_01540 or ssr:SALIVB_1743 or ste:STER_1592
Subsystem: Aminoacyl-tRNA biosynthesis

1. (R)-Prunasin beta-D-glucohydrolase, EC 3.2.1.118
   H2O + (R)-Prunasin <-> Mandelonitrile + ALPHA-D-GLUCOSE  (cytosol)
   Genes: now:GBF35_11770
2. amygdalin beta-glucosidase, EC 3.2.1.117
   (R)-Prunasin + ALPHA-D-GLUCOSE <-> (R)-Amygdalin + H2O  (cytosol)
   Genes: now:GBF35_11770
Subsystem: Cyanoamino acid metabolism

1. Beta-D-Glucosyl-2-Coumarinate Glucohydrolase, EC 3.2.1.21
   beta-D-Glucosyl-2-coumarinate + H2O <-> 2-Coumarinate + beta-D-Glucose  (cytosol)
   Genes: now:GBF35_11770
2. S-Adenosyl-L-Methionine:Caffeoyl-Coa 3-O-Methyltransferase, EC 2.1.1.104
   5-Hydroxyferuloyl-CoA + S-Adenosyl-L-methionine <-> Sinapoyl-CoA + S-Adenosyl-homocysteine + H+  (cytosol)
   Genes: cbae:COR50_09245
Subsystem: Phenylpropanoid biosynthesis

1. 2-Oxoglutarate dehydrogenase complex, EC 1.2.1.M9, 1.2.4.2, 1.8.1.4
   NAD + CoA + 2-Oxoglutarate <-> Succinyl-CoA + NADH + CO2  (cytosol)
   Genes: ssah:HSISS4_00914 or ssah:HSISS4_00600
Subsystem: superpathway of cytosolic glycolysis (plants), pyruvate dehydrogenase and TCA cycle

1. FMNH2:NAD+ oxidoreductase, EC 1.5.1.-, 1.5.1.29, 1.5.1.39
   NAD + FMNH2 <-> NADH + FMN + H+  (cytosol)
   Genes: lpw:LpgJCM5343_16810 or ljo:LJ_0548
2. FMN reductase, EC 1.5.1.-, 1.5.1.29, 1.5.1.38
   NADPH + FMN + H+ <-> NADP + FMNH2  (cytosol)
   Genes: ssah:HSISS4_00845 or kur:ASO14_2626
Subsystem: Butirosin and neomycin biosynthesis

1. 3-Ketolactose Hydrolase, EC 3.2.1.23
   3-Ketolactose + H2O <-> 3-Keto-beta-D-galactose + beta-D-Glucose  (cytosol)
   Genes: ssah:HSISS4_01237
Subsystem: lactose degradation II

1. Udp-2,3-Bis(3-Hydroxytetradecanoyl)Glucosamine:2,3-Bis-(3-Hydroxytetradecanoyl)-Alpha-D-Glucosaminyl-1-Phosphate 2,3-Bis(3-Hydroxytetradecanoyl)-Glucosaminyltransferase, EC 2.4.1.182
   UDP-2,3-bis(3-hydroxytetradecanoyl)glucosamine + Lipid X <-> Lipid A disaccharide + UDP  (cytosol)
   Genes: bacc:BRDCF_p905
2. CTP:3-deoxy-D-manno-octulosonate cytidylyltransferase, EC 2.7.7.38
   KDO + CTP -> CMP-KDO + PPi + H+  (cytosol)
   Genes: lyj:FKV23_08795
Subsystem: Lipopolysaccharide biosynthesis

1. ATP:lipoate adenylyltransferase, EC 2.7.7.63
   (R)-Lipoic acid + ATP -> PPi + Lipoyl-AMP  (cytosol)
   Genes: ssah:HSISS4_00931 or ssr:SALIVB_1043
2. rxn07585, EC 2.7.7.63
   Lipoyl-AMP + Apoprotein <-> Protein N6-(lipoyl)lysine + AMP + 2 H+  (cytosol)
   Genes: ssah:HSISS4_00931 or ssr:SALIVB_1043
Subsystem: Lipoic acid metabolism

1. rxn03942, EC 2.3.-.-
   N6,N6,O-Trimethylpuromycin-5'-phosphate + Acetyl-CoA -> N-Acetyl-N6,N6,O-tridemethylpuromycin-5'-phosphate + CoA + H+  (cytosol)
   Genes: ag:AAA64928
Subsystem: Puromycin biosynthesis

1. Phosphoenolpyruvate:glycerone phosphotransferase, EC 2.7.1.121
   Phosphoenolpyruvate + Glycerone -> Pyruvate + Glycerone-phosphate  (cytosol)
   Genes: ssah:HSISS4_01257 or ssah:HSISS4_01256 or cai:Caci_1098 or ssah:HSISS4_01258
Subsystem: glycerol degradation V

1. epsilon-Caprolactone lactonohydrolase, EC 3.1.1.-, 3.1.1.17
   2-Oxepanone + H2O -> 6-Hydroxyhexanoate + H+  (cytosol)
   Genes: lmoi:VV02_08280
Subsystem: Caprolactam degradation

1. 3-Hydroxypropionyl-CoA hydro-lyase, EC 4.2.1.116, 4.2.1.17
   3-Hydroxypropanoyl-CoA <-> H2O + Acrylyl-CoA  (cytosol)
   Genes: dex:HWD60_13890
2. Propanoyl-Coa:(Acceptor) 2,3-Oxidoreductase, EC 1.3.99.3
   Acrylyl-CoA + FADH2 -> FAD + Propionyl-CoA  (cytosol)
   Genes: ppj:RK21_01261
Subsystem: beta-Alanine metabolism

1. Atech2, EC 4.2.1.119, 4.2.1.17, 4.2.1.55
   3-Hydroxybutanoyl-CoA <-> H2O + Crotonyl-CoA  (cytosol)
   Genes: dex:HWD60_13890
Subsystem: unsaturated, even numbered fatty acid beta-oxidation

1. Estrone 3-sulfate sulfohydrolase, EC 3.1.6.1, 3.1.6.2
   Estrone 3-sulfate + H2O -> Estrone + Sulfate + H+  (cytosol)
   Genes: vir:X953_15095
Subsystem: Steroid hormone biosynthesis

1. Udp-N-Acetyl-D-Glucosamine:Undecaprenyl-Phosphate N-Acetyl-D-Glucosamine Phosphotransferase, EC 2.7.8.33
   UDP-N-acetylglucosamine + Undecaprenylphosphate <-> Undecaprenyl diphospho N-acetyl-glucosamine + UMP  (cytosol)
   Genes: ssah:HSISS4_00129
Subsystem: enterobacterial common antigen biosynthesis

1. O3-Acetyl-L-serine acetate-lyase (adding hydrogen sulfide), EC 2.5.1.47
   O-Acetyl-L-serine + Selenide <-> Acetate + Selenocysteine  (cytosol)
   Genes: ssr:SALIVB_0363
Subsystem: superpathway of seleno-compound metabolism

1. L-Aspartate-4-Semialdehyde Hydro-Lyase (Adding Pyruvate And Cyclizing), EC 4.2.1.52
   Pyruvate + L-Aspartate4-semialdehyde -> Dihydrodipicolinate + 2 H2O + H+  (cytosol)
Subsystem: L-lysine biosynthesis I

1. phenol kinase
   Phenol + Phosphate -> Phenylphosphate + H2O  (cytosol)
Subsystem: anaerobic aromatic compound degradation (Thauera aromatica)

1. Udp-N-Acetyl-D-Mannosamine:N-Acetyl-Beta-D-Glucosaminyldiphosphoundecaprenol Beta-1,4-N-Acetylmannosaminyltransferase, EC 2.4.1.187
   Undecaprenyl diphospho N-acetyl-glucosamine + UDP-N-acetyl-D-mannosamine -> N-Acetyl-beta-D-mannosaminyl-1,4-N-acetyl-D- glucosaminyldiphosphoundecaprenol + UDP  (cytosol)
Subsystem: poly(ribitol phosphate) wall teichoic acid biosynthesis I (B. subtilis)

1. 4-hydroxybenzaldehyde:NAD+ oxidoreductase, EC 1.2.1.28, 1.2.1.64
   p-Hydroxybenzaldehyde + H2O + NAD -> NADH + 2 H+ + 4-Hydroxybenzoate  (cytosol)
Subsystem: Toluene degradation

1. RXN-9458.ce
   2 Fe2+ [extracellular] -> 2 Fe2+ [cytosol]
Subsystem: iron reduction and absorption

1. Farnesyl Diphosphate:Isopentenyl Diphosphate Farnesyl Cistransferase, EC 2.5.1.-
   Isopentenyldiphosphate + Farnesyldiphosphate -> trans,trans,cis-Geranylgeranyl diphosphate + PPi + H+  (cytosol)
Subsystem: rubber biosynthesis

1. L-alanine transport via diffusion (extracellular to periplasm)
   L-Alanine [extracellular] -> L-Alanine [cytosol]
2. L-aspartate transport via diffusion (extracellular to periplasm)
   L-Aspartate [extracellular] -> L-Aspartate [cytosol]
Subsystem: C4 photosynthetic carbon assimilation cycle, NAD-ME type